A KEGG organism pathway
Organism: Burkholderia sp. PAMC 28687 (Prokaryotes > Bacteria > Betaproteobacteria > Burkholderia)
Projected from a reference pathway through KEGG orthologs, so not all of it need apply to this organism.

## Interactions and regulation (reference wiring, genes placed by orthology)
  AX768_05140 [iscS] activates AX768_23225 [TST].
  AX768_05140 [iscS] activates AX768_10300 [tusA].
  AX768_08310 [moaD] binds AX768_00490 [moeB].
  AX768_08310 [moaD] activates AX768_08305 [MOCS2B].
  AX768_05140 [iscS] activates AX768_00490 [moeB].

## Genes
  AX768_05140: cysteine desulfurase IscS [K04487; EC 2.8.1.7]
  AX768_23225: 3-mercaptopyruvate sulfurtransferase [K01011; EC 2.8.1.1, 2.8.1.2]
  AX768_10300: response regulator SirA [K04085; EC 2.8.1.-]
  mnmA (AX768_01305): tRNA 2-thiouridine(34) synthase MnmA [K00566; EC 2.8.1.13]
  AX768_08305: molybdenum cofactor biosynthesis protein MoaE [K03635; EC 2.8.1.12]
  AX768_10860: cyclic pyranopterin phosphate synthase MoaA [K03639; EC 4.1.99.22]
  AX768_08310: molybdopterin synthase sulfur carrier subunit [K03636]
  AX768_00490: molybdopterin biosynthesis protein MoeB [K21029; EC 2.7.7.80]
  moaC (AX768_02375): cyclic pyranopterin monophosphate synthase accessory protein [K03637; EC 4.6.1.17]
  AX768_11080: molybdopterin adenylyltransferase [K03831; EC 2.7.7.75]
  AX768_13935: thiamine biosynthesis protein ThiS [K03154]

This pathway is Sulfur relay system - Burkholderia sp. PAMC 28687.
KEGG pathway bui04122
Class: Genetic Information Processing > Folding, sorting and degradation
